A KEGG organism pathway
Organism: Pseudomonas zeae (Prokaryotes > Bacteria > other Gammaproteobacteria > Pseudomonas)
The steps and any description are KEGG's general ones. This genome's genes are matched to them by orthology.

Reaction sequence 1:
1. Nitrate => Nitrite. Nitrite + Acceptor + H2O <=> Nitrate + Reduced acceptor (R00798, EC 1.7.99.-). Catalysed by assimilatory nitrate reductase catalytic subunit: HU754_010500.
2. Nitrite => Ammonia. Ammonia + 3 NAD+ + 2 H2O <=> Nitrite + 3 NADH + 3 H+ (R00787, EC 1.7.1.4). Catalysed by nitrite reductase [NAD(P)H] small subunit: nirD (HU754_010505); nitrite reductase [NAD(P)H] large subunit: nirB (HU754_010510). Alternatively: Ammonia + 3 NADP+ + 2 H2O <=> Nitrite + 3 NADPH + 3 H+ (R00789, EC 1.7.1.4). Catalysed by nitrite reductase [NAD(P)H] small subunit: nirD; nitrite reductase [NAD(P)H] large subunit: nirB.

Name of this pathway: Nitrogen cycle - Pseudomonas zeae
KEGG pathway pze01310
Class: Pathway map

Modules complete in this genome:
Assimilatory nitrate reduction, nitrate => ammonia (M00531)
